Reactions with no subsystem in Bacteroides fragilis YCH46 (part 1 of 2)
Subsystem of Generated by homology with MetaCyc database (JunGeng/Microbiota-D3), a genome-scale metabolic model of Bacteroides fragilis YCH46. It holds 264 reactions and 291 genes.

1. beta-1,4-D-mannosyl-N,N'-diacetylchitobiose phosphorylase (RXN-16018)
   beta-1,4-D-mannopyranosyl-beta-1,4-N-acetyl-D-glucosaminyl-beta-1,4-N-acetyl-D-glucosamine + phosphate <=> Chitobiose + alpha-D-mannose 1-phosphate  (system)
   Genes: YP_098615.1
   Evidence: PMID 23943617

2. L-allo-threonine dehydrogenase (RXN-16000)
   L-allo-threonine + NADP+ => L-2-amino-3-oxobutanoate + NADPH + H+  (system)
   Genes: YP_098943.1

3. hydroxylamine reductase (HYDROXYLAMINE-REDUCTASE-RXN), EC 1.7.99.1
   A(H2) + hydroxylamine + H+ => ammonium + an oxidized electron carrier + H2O  (system)
   Genes: YP_099428.3

4. galactoside-arabinose galactohydrolase (RXN0-7219)
   3-O-beta-D-galactopyranosyl-D-arabinose + H2O => aldehydo-D-arabinose + beta-D-galactopyranose  (system)
   Genes: YP_097475.1 or YP_098021.1 or YP_098214.1 or YP_099019.1 or YP_100523.1 or YP_100653.1

5. D-3,4-dihydroxybutanal reductase (RXN0-7154), EC 1.1.1.2
   (3R)-3,4-dihydroxybutanal + NADPH + H+ => 1,3,4-butanetriol + NADP+  (system)
   Genes: YP_099931.1

6. tRNA threonylcarbamoyladenosine dehydratase (RXN0-7115)
   ATP + N6-L-threonylcarbamoyladenine37-tRNAs => ADP + Cyclic-N6-threonylcarbamoyl-A37-tRNAs + H+ + phosphate  (system)
   Genes: YP_097729.1

7. protein-lysine deacetylase (RXN0-7078)
   CPD3O-0 + NAD+ + H2O => 2''-O-acetyl-ADP-ribose + nicotinamide + Protein-L-lysine  (system)
   Genes: YP_101784.1

8. 23S rRNA m7G2069 methyltransferase (RXN0-6950), EC 2.1.1.264
   23S-rRNA-guanine-2069 + S-Adenosyl-L-methionine => 23S-rRNA-N7-methylguanine-2069 + S-adenosyl-L-homocysteine  (system)
   Genes: YP_097369.1

9. glycerol-2-phosphate phosphatase;glycerol-2-phosphatase (GLYCEROL-2-PHOSPHATASE-RXN), EC 3.1.3.19
   glycerol 2-phosphate + H2O => glycerol + phosphate  (system)
   Genes: YP_101661.1

10. phosphatidylglycerol synthase (RXN0-7272)
   glycerol + L-1-PHOSPHATIDYL-ETHANOLAMINE => ethanolamine + L-1-PHOSPHATIDYL-GLYCEROL  (system)
   Genes: YP_101009.1

11. (S)-NADHX dehydratase (RXN0-6727), EC 4.2.1.136
   ADP + (S)-NADHX => AMP + NADH + H+ + phosphate  (system)
   Genes: YP_098372.1
   Evidence: PMID 21994945

12. glycerol-1-phosphate phosphatase;glycerol-3-phosphatase (GLYCEROL-1-PHOSPHATASE-RXN), EC 3.1.3.21
   2,3-dihydroxypropyl phosphate + H2O => glycerol + phosphate  (system)
   Genes: YP_101090.1

13. inosine triphosphate pyrophosphatase (RXN0-6382), EC 3.6.1.66, 3.6.1.9
   ITP + H2O => IMP + diphosphate + H+  (system)
   Genes: YP_101859.1

14. CTP:2,3,4-saturated L-phosphatidate cytidylyltransferase (RXN0-5515), EC 2.7.7.41
   2-3-4-Saturated-L-Phosphatidates + CTP + H+ => CDP-1,2-diglyceride + diphosphate  (system)
   Genes: YP_100864.1

15. GTPase;GTP triphosphatase;GTP phosphatase;GTP phosphohydrolase;GTPase, ribosome-stimulated (RXN0-5462), EC 3.6.5.1, 3.6.5.2, 3.6.5.3, 3.6.5.4, 3.6.5.5, 3.6.5.6, 3.6.1.15
   GTP + H2O => GDP + H+ + phosphate  (system)
   Genes: YP_097954.1 or YP_097969.1 or YP_098074.1 or YP_099839.1 or YP_101363.1 or YP_101364.1 or YP_101460.1 or YP_101476.1 or YP_101734.1

16. sucrose kinase (RXN-15343)
   ATP + sucrose <=> ADP + sucrose 6G-phosphate + H+  (system)
   Genes: YP_097570.1 or YP_097833.1
   Evidence: PMID 21931163

17. L-glyceraldehyde 3-phosphate reductase (RXN0-5410)
   L-glyceraldehyde 3-phosphate + NADPH + H+ => sn-glycerol 3-phosphate + NADP+  (system)
   Genes: YP_098116.1

18. beta-galactosidase (RXN0-5363)
   alpha-lactose <=> allolactose  (system)
   Genes: YP_097475.1 or YP_098021.1 or YP_098214.1 or YP_099019.1 or YP_100523.1 or YP_100653.1

19. allothreonine acetaldehyde-lyase (glycine-forming) (RXN0-5234)
   ALLO-THR => acetaldehyde + glycine  (system)
   Genes: YP_099485.1

20. 3-hydroxyhexadecanoyl-CoA:glycine 3-hydroxyhexadecanoyltransferase (RXN-19519)
   3-hydroxyhexadecanoyl-CoA + glycine => CoA + commendamide + H+  (system)
   Genes: YP_097605.1

21. Ap3A synthetase (RXN0-5209)
   ADP + ATP + H+ => bis(5'-adenosyl) triphosphate + diphosphate  (system)
   Genes: YP_101086.1

22. Ap4A synthetase (RXN0-5208)
   2 ATP + H+ => bis(5'-adenosyl) tetraphosphate + diphosphate  (system)
   Genes: YP_101086.1

23. murein hydrolase (RXN0-5190)
   Peptidoglycan-dimer => GlcNAc-1-6-anhydro-MurNAc-pentapeptide + NAcMur-Peptide-NAcGlc-Undecaprenols  (system)
   Genes: YP_098050.1 or YP_100475.1 or YP_100842.1

24. D-Ala-D-Ala carboxypeptidase;DD carboxypeptidase;D,D-carboxypeptidase (3.4.16.4-RXN), EC 3.4.16.4
   NAcMur-Peptide-NAcGlc-Undecaprenols + H2O => D-alanine + NAcMur-4Peptide-NAcGlc-Undecaprenols  (system)
   Genes: YP_097708.1 or YP_097850.1

25. D-alanine transaminase (RXN0-5240)
   D-alanine + pyridoxal 5'-phosphate <=> pyridoxamine 5'-phosphate + pyruvate  (system)
   Genes: YP_099485.1

26. 3 methyl-adenine DNA glycosylase (RXN0-5189), EC 3.2.2.20
   DNA-3-methyladenines + H2O => 3-methyladenine + DNA with removed adenine mismatch leaving an AP site  (system)
   Genes: YP_101206.1

27. galactoside O-acetyltransferase (GALACTOACETYLTRAN-RXN), EC 2.3.1.18
   acetyl-CoA + Beta-D-Galactosides => 6-Acetyl-Beta-D-Galactosides + CoA  (system)
   Genes: YP_097933.1 or YP_101574.1

28. 4-nitrobenzaldehyde reductase (RXN0-5141), EC 1.1.1.91
   4-nitrobenzaldehyde + NADPH + H+ => 4-nitrobenzyl alcohol + NADP+  (system)
   Genes: YP_098823.1 or YP_099356.1 or YP_099358.1

29. dTTP pyrophosphatase;dTTP pyrophosphohydrolase (RXN0-5107), EC 3.6.1.9
   dTTP + H2O => diphosphate + H+ + dTMP  (system)
   Genes: YP_100559.1

30. aminopeptidase (RXN0-5052)
   Aminopeptidase-Substrates + H2O => Amino-Acids-20 + 2 H+ + C-terminal proteinogenic amino-acid residue  (system)
   Genes: YP_100913.1

31. NADH pyrophosphatase (RXN0-4401), EC 3.6.1.22
   NADH + H2O => AMP + reduced beta-nicotinamide D-ribonucleotide + 2 H+  (system)
   Genes: YP_098774.1

32. 1-deoxy-D-xylulose kinase (RXN0-382)
   ATP + 1-deoxy-D-xylulose => ADP + 1-deoxy-D-xylulose 5-phosphate + H+  (system)
   Genes: YP_099542.1

33. protein-(glutamine-N5) methyltransferase (RXN-14992), EC 2.1.1.297
   -Gln- + S-Adenosyl-L-methionine => S-adenosyl-L-homocysteine + H+ + N(5)-methyl-L-glutamine residue  (system)
   Genes: YP_097791.1

34. peptidoglycan DD-endopeptidase MepM;murein DD-endopeptidase;peptidoglycan DD-endopeptidase MepH;meso-diaminopimelic acid-D-alanyl endopeptidase (RXN0-3461)
   CPD0-1181 + H2O => CPD0-1182 + CPD0-1183  (system)
   Genes: YP_098299.1

35. serine endoprotease (RXN0-3182)
   General-Protein-Substrates + H2O => 2 H+ + 2 C-terminal proteinogenic amino-acid residue  (system)
   Genes: YP_100028.1

36. fructose-6-phosphate aldolase (RXN0-313)
   beta-D-fructofuranose 6-phosphate <=> dihydroxyacetone + D-glyceraldehyde 3-phosphate  (system)
   Genes: YP_100521.1

37. cysteine sulfinate desulfinase (RXN0-279)
   3-sulfino-L-alanine + H2O => L-alanine + H+ + sulfite  (system)
   Genes: YP_097552.1

38. uracil-DNA glycosylase (RXN0-2584), EC 3.2.2.27
   2'-deoxyuridine in DNA + H2O => DNA with removed adenine mismatch leaving an AP site + uracil  (system)
   Genes: YP_100780.1 or YP_101092.1

39. 3-hydroxy acid dehydrogenase (RXN0-2201)
   NADP+ + L-serine => 2-aminomalonate semialdehyde + NADPH + H+  (system)
   Genes: YP_098943.1

40. DNA-cytosine methyltransferase;DNA (cytosine-5) methyltransferase (DNA-CYTOSINE-5--METHYLTRANSFERASE-RXN), EC 2.1.1.37
   Cytidine-In-Single-Stranded-DNAs + S-Adenosyl-L-methionine => 5-Methylcytosine-DNA + S-adenosyl-L-homocysteine + H+  (system)
   Genes: YP_100958.1

41. xanthosine triphosphate pyrophosphatase (RXN0-1603), EC 3.6.1.66
   H2O + XTP => diphosphate + H+ + XMP  (system)
   Genes: YP_101859.1

42. xanthosine-5'-phosphate:ammonia ligase (AMP-forming) (GMP-SYN-NH3-RXN)
   ammonium + ATP + XMP => AMP + GMP + diphosphate + 2 H+  (system)
   Genes: YP_098253.1

43. deoxyinosine triphosphate pyrophosphatase (RXN0-1602), EC 3.6.1.66
   dITP + H2O => dIMP + diphosphate + H+  (system)
   Genes: YP_101859.1

44. dGTP triphosphohydrolase (DGTPTRIPHYDRO-RXN), EC 3.1.5.1
   dGTP + H2O => 2'-deoxyguanosine + triphosphate + H+  (system)
   Genes: YP_097606.1

45. D-tartrate dehydratase (D--TARTRATE-DEHYDRATASE-RXN), EC 4.2.1.81
   D-tartrate <=> oxaloacetate + H2O  (system)
   Genes: YP_097958.1

46. N-succinylornithine carbamoyltransferase (RXN-9778), EC 2.1.3.11
   carbamoyl phosphate + N2-succinyl-L-ornithine <=> N-succinyl-L-citrulline + H+ + phosphate  (system)
   Genes: YP_097777.1

47. L-aspartate oxidase (RXN-9772)
   fumarate + L-aspartate => 2-iminosuccinate + H+ + succinate  (system)
   Genes: YP_097305.1

48. cortisone 5alpha-reductase (CORTISONE-ALPHA-REDUCTASE-RXN), EC 1.3.1.22
   cortisone + NADPH + H+ => 4,5alpha-dihydrocortisone + NADP+  (system)
   Genes: YP_101028.1

49. phosphoethanolamine transferase (RXN-14363)
   core oligosaccharide-lipid A (E. coli K-12 core type) + L-1-PHOSPHATIDYL-ETHANOLAMINE + H+ => lipid A-core-phosphoethanolamine (hep I) + 1,2-Diacyl-sn-glycerol  (system)
   Genes: YP_100657.1

50. UDP-glucuronate:LPS(HepIII) glycosyltransferase (RXN-14361), EC 2.4.1.17
   glucosyl-(heptosyl)3-Kdo2-lipid A-phosphate + UDP-alpha-D-glucuronate => glucosyl-(heptosyl)3-glucosyluronate-Kdo2-lipid A-phosphate + H+ + UDP  (system)
   Genes: YP_101318.1

51. scyllo-inositol dehydrogenase (NADP+) (RXN-14347), EC 1.1.1.371
   scyllo-inositol + NADP+ <=> scyllo-inosose + NADPH + H+  (system)
   Genes: YP_099526.1
   Evidence: PMID 20133360

52. cobalt-cofactor III methyltransferase (RXN-14314), EC 2.1.1.272
   cobalt-factor III + A(H2) + S-Adenosyl-L-methionine => S-adenosyl-L-homocysteine + an oxidized electron carrier + cobalt-precorrin-4  (system)
   Genes: YP_099801.1

53. cholest-4-en-3-one 5alpha-reductase (CHOLESTENONE-5-ALPHA-REDUCTASE-RXN), EC 1.3.1.22
   cholest-4-en-3-one + NADPH + H+ => coprostanone + NADP+  (system)
   Genes: YP_101028.1

54. cellobiose 2-epimerase (CELLOBIOSE-EPIMERASE-RXN), EC 5.1.3.11
   CELB <=> beta-D-glucosyl-(1rarr4)-D-mannose  (system)
   Genes: YP_098134.1

55. dGMP 5'-phosphate phosphohydrolase;dGMP phosphatase (RXN-14142), EC 3.1.3.89
   dGMP + H2O => 2'-deoxyguanosine + phosphate  (system)
   Genes: YP_098055.1
   Evidence: PMID 15489502

56. adenosine 3' nucleotidase;adenosine 3'-phosphate phosphohydrolase;3'AMP phosphatase (RXN-14126), EC 3.1.3.6
   adenosine 3'-monophosphate + H2O => adenosine + phosphate  (system)
   Genes: YP_098055.1
   Evidence: PMID 15489502

57. cytidine 3' nucleotidase;3'CMP phosphatase;cytidine 3'-phosphate phosphohydrolase (RXN-14090), EC 3.1.3.6
   cytidine-3'-monophosphate + H2O => cytidine + phosphate  (system)
   Genes: YP_098055.1
   Evidence: PMID 15489502

58. cytidine kinase (CYTIDINEKIN-RXN), EC 2.7.1.213
   cytidine + GTP => CMP + GDP + H+  (system)
   Genes: YP_100474.1

59. beta-L-arabinofuranosidase (RXN-14089), EC 3.2.1.185
   beta-L-arabinofuranosyl-(1rarr2)-beta-L-arabinofuranose + H2O => 2 beta-L-arabinofuranose  (system)
   Genes: YP_101648.1 or YP_101658.1
   Evidence: PMID 21914802

60. AMP kinase (GTP) (RXN-14074), EC 2.7.4.4
   AMP + GTP => ADP + GDP  (system)
   Genes: YP_098404.1
   Evidence: PMID 8650159

61. GTP:adenosylcobinamide phosphotransferase (RXN-14063), EC 2.7.1.156
   adenosylcobinamide + GTP => adenosyl-cobinamide phosphate + GDP + H+  (system)
   Genes: YP_099768.1

62. hydroperoxylinolenate reductase (RXN-13945)
   13(S)-HPOTE + NADPH + H+ => 13(S)-HOT + NADP+ + H2O  (system)
   Genes: YP_101162.1
   Evidence: PMID 11418106

63. ATPase;ATP phosphatase;ATP triphosphatase (ATPASE-RXN), EC 3.6.1.15, 3.6.1.3
   ATP + H2O => ADP + H+ + phosphate  (system)
   Genes: YP_099422.1 or YP_101850.1

64. alpha fucosidase;alpha-fucosidase (ALPHA-L-FUCOSIDASE-RXN), EC 3.2.1.51
   alpha-L-fucoside + H2O => Alcohols + L-Fucose  (system)
   Genes: YP_098020.1 or YP_098165.1 or YP_100522.1 or YP_100649.1

65. alpha-D-galactoside:lactose galactosyltransferase (RXN-17829)
   Alpha-D-Galactosides + LACT <=> Alcohols + globotriose  (system)
   Genes: YP_097510.1
   Evidence: PMID 27020280

66. alkaline phosphatase (ALKAPHOSPHA-RXN), EC 3.1.3.1
   Orthophosphoric-Monoesters + H2O => Alcohols + phosphate  (system)
   Genes: YP_099037.1

67. N-acetylhexosamine kinase (RXN-9297), EC 2.7.1.162
   ATP + N-acetyl-D-hexosamines <=> ADP + N-acetyl-a-D-hexosamine-1-phosphates + H+  (system)
   Genes: YP_098213.1

68. NADPHX epimerase (RXN-13142), EC 5.1.99.6
   (R)-NADPHX => (S)-NADPHX  (system)
   Genes: YP_098372.1
   Evidence: PMID 21994945

69. (S)-NADPHX dehydratase (RXN-13141), EC 4.2.1.136
   ADP + (S)-NADPHX => AMP + NADPH + H+ + phosphate  (system)
   Genes: YP_098372.1
   Evidence: PMID 21994945

70. pyruvate formate lyase activating enzyme;Pfl-activating enzyme (TDCEACT-RXN), EC 1.97.1.4
   -Gly- + Reduced-flavodoxins + S-Adenosyl-L-methionine => 5'-deoxyadenosine + FMNH + -Gly(.)- + L-methionine + H+  (system)
   Genes: YP_098621.1

71. O6-alkylguanine-DNA-alkyltransferase;O-6-methylguanine-DNA methyltransferase (2.1.1.63-RXN), EC 2.1.1.63
   DNA (CONTAINING 6-O-METHYLGUANINE) + PROT-CYS => DNA-Guanines + Protein-S-methyl-L-cysteine  (system)
   Genes: YP_101576.1

72. UMP phosphatase;5'-nucleotidase;ribonucleoside monophosphate phosphohydrolase;nucleoside 5'-monophosphate phosphatase;5'-ribonucleotidase;pyrimidine nucleotidase (5-NUCLEOTID-RXN), EC 3.1.3.5
   Ribonucleoside-Monophosphates + H2O => phosphate + Ribonucleosides  (system)
   Genes: YP_097848.1 or YP_097945.1 or YP_098055.1

73. L-serine dehydratase;L-serine ammonia-lyase;serine deaminase;L-serine deaminase (4.3.1.17-RXN), EC 4.3.1.17
   L-serine => ammonium + pyruvate  (system)
   Genes: YP_098549.1

74. DNA-AP site lyase (4.2.99.18-RXN), EC 4.2.99.18
   DNA containing an apurinic/apyrimidinic site => 3-terminal-unsaturated-sugars + 5-Phospho-terminated-DNAs + H+  (system)
   Genes: YP_100546.1

75. DNA ligase (DNA-LIGASE-NAD+-RXN), EC 6.5.1.6, 6.5.1.2
   3-Hydroxy-Terminated-DNAs + 5-Phospho-terminated-DNAs + NAD+ => AMP + DNA-N + beta-nicotinamide D-ribonucleotide + H+  (system)
   Genes: YP_099686.1

76. lipoyl-protein ligase (RXN0-1138)
   Gcv-H + Lipoyl-ACP => Acyl carrier protein + PROTEIN-LIPOYLLYSINE + H+  (system)
   Genes: YP_099315.1

77. palmitatemdash[acyl-carrier-protein] ligase (RXN-13267), EC 6.2.1.20
   Acyl carrier protein + ATP + palmitate => AMP + diphosphate + Palmitoyl-ACP  (system)
   Genes: YP_099102.1
   Evidence: PMID 794875

78. lauratemdash[acyl-carrier-protein] ligase (RXN-13264), EC 6.2.1.47
   Acyl carrier protein + ATP + laurate => AMP + Dodecanoyl-ACP + diphosphate  (system)
   Genes: YP_099102.1
   Evidence: PMID 794875

79. myristatemdash[acyl-carrier-protein] ligase (RXN-13266), EC 6.2.1.20
   Acyl carrier protein + ATP + myristate => AMP + Myristoyl-ACP + diphosphate  (system)
   Genes: YP_099102.1
   Evidence: PMID 794875

80. 3'(2'),5'-bisphosphate nucleotidase (325-BISPHOSPHATE-NUCLEOTIDASE-RXN), EC 3.1.3.7
   adenosine 3',5'-bisphosphate + H2O => AMP + phosphate  (system)
   Genes: YP_098947.1

81. methionine aminopeptidase (3.4.11.18-RXN), EC 3.4.11.18
   Protein-With-N-Terminal-Met + H2O => L-methionine + N-Terminal amino acid  (system)
   Genes: YP_099834.1 or YP_101437.1

82. peptide deformylase (3.5.1.88-RXN), EC 3.5.1.88
   (2S)-2-(formylamino)-4-(methylthio)butanoyl + H2O => formate + (2S)-2-ammonio-4-(methylsulfanyl)butanoyl  (system)
   Genes: YP_098965.1

83. succinate:L-aspartate antiporter;L-aspartate:succinate antiporter (TRANS-RXN-106A)
   <=>
   Genes: YP_101491.1

84. precorrin-2 cobaltochelatase (RXN-8759), EC 4.99.1.3
   Co2+ + precorrin-2 => cobalt-precorrin-2 + 4 H+  (system)
   Genes: YP_099794.1

85. perakine reductase (RXN-12673), EC 1.1.1.317
   perakine + NADPH + H+ => raucaffrinoline + NADP+  (system)
   Genes: YP_099350.1 or YP_099354.1 or YP_099367.1

86. N-acetylmuramoyl-L-alanine amidase;N-acetylmuramyl-L-alanine amidase (3.4.24.32-RXN), EC 3.5.1.28, 3.4.24.32
   Peptidoglycans + H2O => ditrans,octacis-undecaprenyldiphospho-N-acetyl-(N-acetylglucosaminyl)muramate + CPD-17583  (system)
   Genes: YP_101099.1
   Evidence: PMID 6126517, 5777325, 809432, 803507

87. peptidyl-dipeptidase (3.4.15.5-RXN), EC 3.4.15.5
   Peptidyl-Dipeptidase-Dcp-Substrates + H2O => DIPEPTIDES + C-terminal proteinogenic amino-acid residue  (system)
   Genes: YP_100460.1

88. nonspecific dipeptidase (3.4.13.18-RXN), EC 3.4.13.18
   DIPEPTIDES + H2O => 2 Amino-Acids-20  (system)
   Genes: YP_098065.1 or YP_100518.1

89. Xaa-Pro dipeptidase (3.4.13.9-RXN), EC 3.4.13.9
   Dipeptides-With-Proline-Carboxy + H2O => Amino-Acids-20 + L-proline  (system)
   Genes: YP_101632.1

90. tripeptide aminopeptidase (3.4.11.4-RXN), EC 3.4.11.4
   L-amino acid tripeptide zwitterion + H2O => Amino-Acids-20 + DIPEPTIDES  (system)
   Genes: YP_098586.1

91. alpha-L-rhamnosidase (3.2.1.40-RXN), EC 3.2.1.40
   6-deoxy-alpha-L-mannopyranoside + H2O => beta-L-rhamnopyranose + Non-Rhamonsylated-Rhamnosyl-Acceptors  (system)
   Genes: YP_097654.1 or YP_097879.1

92. beta-glucosidase;beta-D-glucoside glucohydrolase (3.2.1.21-RXN), EC 3.2.1.21
   Beta-D-glucosides + H2O => D-Glucose + Non-Glucosylated-Glucose-Acceptors  (system)
   Genes: YP_097675.1 or YP_098117.1 or YP_098126.1 or YP_100344.1 or YP_100349.1 or YP_101644.1

93. N-acetylphosphatidylethanolamine-hydrolysing phospholipase (RXN-12116), EC 3.1.4.54
   N-Acylphosphatidylethanolamines + H2O => 1-acyl-2-hexadecenoyl-sn-glycero-3-phosphate + N-Acylethanolamines + H+  (system)
   Genes: YP_099890.1

94. chondroitin N-acetylgalactosamine-6-sulfatase (3.1.6.4-RXN), EC 3.1.6.4
   Chondroitin-GalNAc-6S + H2O => Chondroitin-N-acetyl-galactosamines + H+ + sulfate  (system)
   Genes: YP_097853.1 or YP_100526.1 or YP_101743.1

95. alpha-galactosidase (RXN-12088), EC 3.2.1.22
   Alpha-D-Galactosides + H2O => alpha-D-galactopyranose + Non-Galactosylated-Galactose-Acceptors  (system)
   Genes: YP_097570.1 or YP_097833.1

96. UDP-N-acetylmuramoyl-L-alanyl-D-glutamate--D-lysine ligase (RXN-12042), EC 6.3.2.37
   ATP + D-lysine + UDP-N-acetyl-alpha-D-muramoyl-L-alanyl-D-glutamate => ADP + UDP-N-acetyl-alpha-D-muramoyl-L-alanyl-gamma-D-glutamyl-Nepsilon-D-lysine + H+ + phosphate  (system)
   Genes: YP_097593.1

97. histone acetyltransferase (HISTONE-ACETYLTRANSFERASE-RXN), EC 2.3.1.48
   acetyl-CoA + 3-methylcrotonoyl-CoA-carboxylase-lysine => CoA + CPD3O-0 + H+  (system)
   Genes: YP_101298.1

98. 3'-nucleotidase;nucleoside 3'-monophosphate phosphatase (3-NUCLEOTID-RXN), EC 3.1.3.6
   3-Phosphomonucleotides + H2O => phosphate + Ribonucleosides  (system)
   Genes: YP_098055.1

99. [protein]-3-O-(N-acetyl-D-glucosaminyl)-L-serine O-N-acetyl-alpha-D-glucosaminase (RXN-11892), EC 3.2.1.169
   Protein-N-acetyl-D-glucosamin-L-serine + H2O => N-acetyl-alpha-D-glucosamine + Protein-L-serines  (system)
   Genes: YP_101298.1

100. [protein]-3-O-(N-acetyl-D-glucosaminyl)-L-threonine O-N-acetyl-alpha-D-glucosaminase (RXN-11891), EC 3.2.1.169
   O-(N-acetyl-beta-D-glucosaminyl)-L-threonine residue + H2O => N-acetyl-alpha-D-glucosamine + -Thr-  (system)
   Genes: YP_101298.1

101. flavin transferase (RXN-14461), EC 2.7.1.180
   FAD + -Thr- => AMP + Protein-flavinated-threonines  (system)
   Genes: YP_098466.1
   Evidence: PMID 23558683

102. 23S rRNA pseudouridine746 synthase (RXN-11843), EC 5.4.99.29
   23S-rRNA-uridine746 => 23S-rRNA-pseudouridine746  (system)
   Genes: YP_098425.1

103. tRNA pseudouridine32 synthase (RXN-11842), EC 5.4.99.28
   Uridine32-in-tRNA => a pseudouridine32 in tRNA  (system)
   Genes: YP_098425.1

104. undecaprenyl-phosphate galactose phosphotransferase (2.7.8.6-RXN), EC 2.7.8.6
   UDP-alpha-D-galactose + di-trans,octa-cis-undecaprenyl phosphate <=> alpha-D-galactosyl-diphosphoundecaprenol + UMP  (system)
   Genes: YP_099945.1

105. tRNA pseudouridine55 synthase (RXN-11839), EC 5.4.99.25
   a tRNA uridine55 => a pseudouridine55 in tRNA  (system)
   Genes: YP_097340.1

106. 23S rRNA pseudouridine1911/1915/1917 synthase (RXN-11837), EC 5.4.99.23
   23S-rRNA-uridine1911-1915-1917 => 23S-rRNA-pseudouridine1911-1915-1917  (system)
   Genes: YP_097772.1 or YP_099823.1

107. 23S rRNA pseudouridine2604 synthase (RXN-11835), EC 5.4.99.21
   23S-rRNA-uridine2604 => 23S-rRNA-pseudouridine2604  (system)
   Genes: YP_101293.1

108. tyrosine kinase;tyrosine-protein kinase;protein-tyrosine kinase (2.7.10.1-RXN), EC 2.7.10.2, 2.7.12.1, 2.7.10.1
   ATP + Protein-Tyrosines => ADP + H+ + L-tyrosine-phosphate residue  (system)
   Genes: YP_100053.1

109. purine triphosphate:adenosylcobinamide phosphotransferase;adenosylcobinamide kinase (2.7.1.156-RXN), EC 2.7.1.156
   adenosylcobinamide + NTP => adenosyl-cobinamide phosphate + H+ + NDP  (system)
   Genes: YP_099768.1

110. keratan galactose-6-sulfatase (RXN-11568), EC 3.1.6.4
   Keratan-Gal-6S + H2O => Keratan-galactose + H+ + sulfate  (system)
   Genes: YP_097853.1 or YP_100526.1 or YP_101743.1

111. O4-methylthymine-DNA methyltransferase;O-4-methylthymine-DNA methyltransferase (RXN-17824), EC 2.1.1.63
   CPD-19186 + PROT-CYS => Protein-S-methyl-L-cysteine + a thymine in DNA  (system)
   Genes: YP_101576.1

112. peptidyl-tRNA hydrolase (AMINOCYL-TRNA-HYDROLASE-RXN), EC 3.1.1.29
   N-Substituted-Aminoacyl-tRNA + H2O => N-Substituted-Amino-Acids + H+ + an uncharged tRNA  (system)
   Genes: YP_098480.1

113. tRNA (guanine37-N1)-methyltransferase;tRNA m1G37 methyltransferase (RXN-12458), EC 2.1.1.228
   Guanine37-in-tRNA + S-Adenosyl-L-methionine => S-adenosyl-L-homocysteine + H+ + an N1-methylguanine37 in tRNA  (system)
   Genes: YP_099685.1

114. tRNA pseudouridine38-40 synthase (TRNA-PSEUDOURIDINE-SYNTHASE-I-RXN), EC 5.4.99.12
   a tRNA uridine38-40 => a pseudouridine38-40 in tRNA  (system)
   Genes: YP_098210.1

115. tRNA-dihydrouridine synthase;tRNA-dihydrouridine16 synthase (RXN0-1281)
   NADPH + H+ + a tRNA containing uridine => NADP+ + a tRNA containing 5,6-dihydrouridine  (system)
   Genes: YP_101837.1
   Evidence: PMID 11983710

116. D-aminoacyl-tRNA deacylase (RXN-15041), EC 3.1.1.96
   D-aminoacyl-tRNAs + H2O => D-Amino-Acids + H+ + an uncharged tRNA  (system)
   Genes: YP_097380.1

117. transport of phosphate (ABC-27-RXN), EC 7.3.2.1
   ATP + H2O => ADP + H+ + phosphate  (system)
   Genes: YP_100038.1 or YP_100039.1 or YP_100040.1

118. Na+ ABC efflux transporter (RXN-19779), EC 7.2.2.4
   ATP + H2O => ADP + H+ + phosphate  (system)
   Genes: YP_098300.1 or YP_101399.1

119. tRNA cytosine32 2-sulfurtransferase (TRNA-S-TRANSFERASE-RXN)
   ATP + 16S rRNA cytosine + C15812 + H+ + 2 Reduced-ferredoxins => 2-Thiocytosine-32-In-tRNAs + AMP + -Cys- + 2 Oxidized-ferredoxins + diphosphate  (system)
   Genes: YP_098463.1

120. n-hexane efflux pump (TRANS-RXN-355)
   =>
   Genes: YP_099675.1 or YP_099676.1 or YP_100389.1 or YP_100820.1

121. 10-formyltetrahydrofolate:L-methionyl-tRNAfMet N-formyltransferase (METHIONYL-TRNA-FORMYLTRANSFERASE-RXN), EC 2.1.2.9
   FORMYL-THF-GLU-N + L-methionyl-tRNA(fMet) => N-formyl-L-methionyl-tRNA(fMet) + H+ + H4PteGlun  (system)
   Genes: YP_101179.1